CoA synthesis in Klebsiella pneumoniae subsp pneumoniae KPNIH21
Subsystem of AGORA2 Klebsiella pneumoniae subsp pneumoniae KPNIH21, a genome-scale metabolic model of Klebsiella pneumoniae subsp pneumoniae KPNIH21, version 2.01. It holds 13 reactions and 20 genes.
Reactions are grouped by the subsystem they have in other AGORA2 strains.

reaction | equation | compartment | EC | gene rule | PMID
ATP:Pantothenate 4-Phosphotransferase | ATP + pantetheine <-> ADP + H+ + Pantetheine 4-phosphate | cytoplasm | 2.7.1.33 | KPNIH21_RS00775 | -
Phosphopantetheine Adenylyltransferase (Ec 2.7.7.3) | ATP + H+ + Pantetheine 4-phosphate -> Dephospho-CoA + Diphosphate | cytoplasm | - | WP_002922501.1 or KPNIH21_RS08240 | -
Dephospho Coenzyme A Kinase | ATP + Dephospho-CoA -> ADP + CoA + H+ | cytoplasm | 2.7.1.24 | KPNIH21_RS09785 or WP_002888649.1 | -
2 dehydropantoate formaldehyde lyase 3 methyl 2 oxobutanoate forming | 2-Dehydropantoate <-> 3-methyl-2-oxobutanoate + formaldehyde | cytoplasm | - | KPNIH21_RS04135 | -
3-methyl-2-oxobutanoate hydroxymethyltransferase | 3-methyl-2-oxobutanoate + H2O + 5,10-Methylenetetrahydrofolate -> 2-Dehydropantoate + 5,6,7,8-Tetrahydrofolate | cytoplasm | 2.1.2.11 | WP_002888841.1 or KPNIH21_RS11175 or KPNIH21_RS04135 | -
2 dehydropantoate 2 reductase | 2-Dehydropantoate + H+ + NADPH <-> NADP+ + (R)-Pantoate | cytoplasm | 1.1.1.169 | KPNIH21_RS02505 or WP_002883178.1 or WP_002891462.1 or KPNIH21_RS19850 or WP_004151586.1 or KPNIH21_RS23685 or WP_004151586.1 or KPNIH21_RS19850 or WP_002891462.1 or KPNIH21_RS23685 | -
pantothenate synthase | beta-alanine + ATP + (R)-Pantoate -> AMP + H+ + (R)-Pantothenate + Diphosphate | cytoplasm | 6.3.2.1 | KPNIH21_RS11180 or WP_002888835.1 | -
Pantothenate Kinase | ATP + (R)-Pantothenate -> D-4-Phosphopantothenate + ADP + H+ | cytoplasm | 2.7.1.33 | KPNIH21_RS00775 or KPNIH21_RS00775 | -
Phosphopantothenate-Cysteine Ligase | D-4-Phosphopantothenate + ATP + L-cysteine -> N-((R)-4-Phosphopantothenoyl)-L-cysteine + AMP + H+ + Diphosphate | cytoplasm | 6.3.2.-, 6.3.2.5 | KPNIH21_RS08215 | -
Phosphopantothenoylcysteine Decarboxylase | N-((R)-4-Phosphopantothenoyl)-L-cysteine + H+ -> CO2 + Pantetheine 4-phosphate | cytoplasm | 4.1.1.36 | KPNIH21_RS08215 and (KPNIH21_RS08215 or WP_002922591.1) | -
(R)-4-Phosphopantothenate:L-Cysteine Ligase Ec:6.3.2.5 | D-4-Phosphopantothenate + CTP + L-cysteine -> N-((R)-4-Phosphopantothenoyl)-L-cysteine + CMP + H+ + Diphosphate | cytoplasm | 6.3.2.5 | KPNIH21_RS08215 | -
acyl-carrier protein synthase | apoprotein + CoA -> acyl carrier protein + H+ + adenosine 3,5-bismonophosphate(4-) | cytoplasm | 2.7.8.7 | KPNIH21_RS10710 | -
[acyl-carrier-protein] phosphodiesterase | acyl carrier protein + H2O -> apoprotein + H+ + Pantetheine 4-phosphate | cytoplasm | 3.1.4.14 | KPNIH21_RS23800 | -

Genes: KPNIH21_RS04135, KPNIH21_RS10710, KPNIH21_RS23800, KPNIH21_RS09785, WP_002888649.1, KPNIH21_RS02505, WP_002883178.1, WP_002891462.1, KPNIH21_RS19850, WP_004151586.1, KPNIH21_RS23685, WP_002888841.1, KPNIH21_RS11175, KPNIH21_RS11180, WP_002888835.1, KPNIH21_RS00775, KPNIH21_RS08215, WP_002922591.1, WP_002922501.1, KPNIH21_RS08240